One subsystem of E3M18 (sirno/niche_expansion_data), a genome-scale metabolic model of an organism or community that the file does not name: 5 reactions and 3 genes.
The model file names no subsystems; reactions are grouped by the subsystem or pathway that their identifiers have in BiGG, VMH, KEGG or MetaCyc, so a group may be only a fragment of its pathway.

- 3-(4-Hydroxyphenyl)pyruvate + O2 => CO2 + Homogentisate in the cytosol. 4 Hydroxyphenylpyruvateoxygen oxidoreductase (EC 1.13.11.27), encoded by SEED_fig_6666666_289143_peg_473.
- O2 + Homogentisate => H+ + 4 Maleylacetoacetate in the cytosol. Homogentisateoxygen 1 2 oxidoreductase  decyclizing (EC 1.13.11.5), no gene assigned.
- 4 Maleylacetoacetate => 4 Fumarylacetoacetate in the cytosol. Maleylacetoacetate isomerase (EC 5.2.1.2), no gene assigned.
- H2O + 4 Fumarylacetoacetate => Acetoacetate + Fumarate + H+ in the cytosol. Fumarylacetoacetase (EC 3.7.1.2), encoded by SEED_fig_6666666_289143_peg_3041.
- 2-Hydroxyhepta-2-4-dienedioate <=> 2-Oxohept-3-ene-1,7-dioate in the cytosol. 2-hydroxyhepta-2,4-diene-1,7-dioate isomerase, encoded by SEED_fig_6666666_289143_peg_3711.

Subsystem: Tyrosine metabolism